Transport, ABC system in an organism or community that the file does not name
Subsystem of 778 (emmaatlls/git_repository_emma), a genome-scale metabolic model of an organism or community that the file does not name. It holds 30 reactions and 47 genes.
The model file names no subsystems; reactions are grouped by the subsystem or pathway that their identifiers have in BiGG, VMH, KEGG or MetaCyc, so a group may be only a fragment of its pathway.

- 4-Aminobutanoate [periplasm] + ATP [cytosol] + H2O [cytosol] -> 4-Aminobutanoate [cytosol] + ADP [cytosol] + H+ [cytosol] + Phosphate [cytosol]. GABA transport via ABC system  periplasm, encoded by CMBLPF_03776 and CMBLPF_04574 and CMBLPF_04575 and CMBLPF_04576.
- L-alanine-L-glutamate [periplasm] + ATP [cytosol] + H2O [cytosol] -> L-alanine-L-glutamate [cytosol] + ADP [cytosol] + H+ [cytosol] + Phosphate [cytosol]. L Alaninylglutamate  LalaLglu  transport via ABC system  periplasm, encoded by (CMBLPF_00882 and CMBLPF_00883 and CMBLPF_00884 and CMBLPF_00885) or (CMBLPF_00207 and CMBLPF_00882 and CMBLPF_00883 and CMBLPF_00884 and CMBLPF_00885) or (CMBLPF_00881 and CMBLPF_00882 and CMBLPF_00883 and CMBLPF_00884 and CMBLPF_00885).
- L alaninylhistidine [periplasm] + ATP [cytosol] + H2O [cytosol] -> ADP [cytosol] + L alaninylhistidine [cytosol] + H+ [cytosol] + Phosphate [cytosol]. L Alaninylhistidine  Ala His  transport via ABC system  periplasm, encoded by (CMBLPF_00882 and CMBLPF_00883 and CMBLPF_00884 and CMBLPF_00885) or (CMBLPF_00207 and CMBLPF_00882 and CMBLPF_00883 and CMBLPF_00884 and CMBLPF_00885) or (CMBLPF_00881 and CMBLPF_00882 and CMBLPF_00883 and CMBLPF_00884 and CMBLPF_00885).
- L alaninylleucine [periplasm] + ATP [cytosol] + H2O [cytosol] -> ADP [cytosol] + L alaninylleucine [cytosol] + H+ [cytosol] + Phosphate [cytosol]. L Alaninylleucine  Ala Leu  transport via ABC system  periplasm, encoded by (CMBLPF_00882 and CMBLPF_00883 and CMBLPF_00884 and CMBLPF_00885) or (CMBLPF_00207 and CMBLPF_00882 and CMBLPF_00883 and CMBLPF_00884 and CMBLPF_00885) or (CMBLPF_00881 and CMBLPF_00882 and CMBLPF_00883 and CMBLPF_00884 and CMBLPF_00885).
- L alaninylthreonine [periplasm] + ATP [cytosol] + H2O [cytosol] -> ADP [cytosol] + L alaninylthreonine [cytosol] + H+ [cytosol] + Phosphate [cytosol]. L Alaninylthreonine  Ala thr  transport via ABC system  periplasm, encoded by (CMBLPF_00882 and CMBLPF_00883 and CMBLPF_00884 and CMBLPF_00885) or (CMBLPF_00207 and CMBLPF_00882 and CMBLPF_00883 and CMBLPF_00884 and CMBLPF_00885) or (CMBLPF_00881 and CMBLPF_00882 and CMBLPF_00883 and CMBLPF_00884 and CMBLPF_00885).
- L alaninyltryptophan [periplasm] + ATP [cytosol] + H2O [cytosol] -> ADP [cytosol] + L alaninyltryptophan [cytosol] + H+ [cytosol] + Phosphate [cytosol]. L Alaninyltryptophan  Ala Trp  transport via ABC system  periplasm, encoded by (CMBLPF_00882 and CMBLPF_00883 and CMBLPF_00884 and CMBLPF_00885) or (CMBLPF_00207 and CMBLPF_00882 and CMBLPF_00883 and CMBLPF_00884 and CMBLPF_00885) or (CMBLPF_00881 and CMBLPF_00882 and CMBLPF_00883 and CMBLPF_00884 and CMBLPF_00885).
- ATP [cytosol] + Beta alanylL alanine [periplasm] + H2O [cytosol] -> ADP [cytosol] + Beta alanylL alanine [cytosol] + H+ [cytosol] + Phosphate [cytosol]. Beta alanyl L alanine transport via ABC system  periplasm, encoded by (CMBLPF_00882 and CMBLPF_00883 and CMBLPF_00884 and CMBLPF_00885) or (CMBLPF_00207 and CMBLPF_00882 and CMBLPF_00883 and CMBLPF_00884 and CMBLPF_00885) or (CMBLPF_00881 and CMBLPF_00882 and CMBLPF_00883 and CMBLPF_00884 and CMBLPF_00885).
- ATP [cytosol] + Beta alanyl beta alanine [periplasm] + H2O [cytosol] -> ADP [cytosol] + Beta alanyl beta alanine [cytosol] + H+ [cytosol] + Phosphate [cytosol]. Beta alanyl beta alanine transport via ABC system  periplasm, encoded by (CMBLPF_00882 and CMBLPF_00883 and CMBLPF_00884 and CMBLPF_00885) or (CMBLPF_00207 and CMBLPF_00882 and CMBLPF_00883 and CMBLPF_00884 and CMBLPF_00885) or (CMBLPF_00881 and CMBLPF_00882 and CMBLPF_00883 and CMBLPF_00884 and CMBLPF_00885).
- ATP [cytosol] + Beta alanylL glycine [periplasm] + H2O [cytosol] -> ADP [cytosol] + Beta alanylL glycine [cytosol] + H+ [cytosol] + Phosphate [cytosol]. Beta alanyl L glycine transport via ABC system  periplasm, encoded by (CMBLPF_00882 and CMBLPF_00883 and CMBLPF_00884 and CMBLPF_00885) or (CMBLPF_00207 and CMBLPF_00882 and CMBLPF_00883 and CMBLPF_00884 and CMBLPF_00885) or (CMBLPF_00881 and CMBLPF_00882 and CMBLPF_00883 and CMBLPF_00884 and CMBLPF_00885).
- ATP [cytosol] + Beta alanylL leucine [periplasm] + H2O [cytosol] -> ADP [cytosol] + Beta alanylL leucine [cytosol] + H+ [cytosol] + Phosphate [cytosol]. Beta alanyl L leucine transport via ABC system  periplasm, encoded by (CMBLPF_00882 and CMBLPF_00883 and CMBLPF_00884 and CMBLPF_00885) or (CMBLPF_00207 and CMBLPF_00882 and CMBLPF_00883 and CMBLPF_00884 and CMBLPF_00885) or (CMBLPF_00881 and CMBLPF_00882 and CMBLPF_00883 and CMBLPF_00884 and CMBLPF_00885).
- ATP [cytosol] + Beta Alaninamide [periplasm] + H2O [cytosol] -> ADP [cytosol] + Beta Alaninamide [cytosol] + H+ [cytosol] + Phosphate [cytosol]. Beta alanyl L alanine transport via ABC system  periplasm, encoded by (CMBLPF_00882 and CMBLPF_00883 and CMBLPF_00884 and CMBLPF_00885) or (CMBLPF_00207 and CMBLPF_00882 and CMBLPF_00883 and CMBLPF_00884 and CMBLPF_00885) or (CMBLPF_00881 and CMBLPF_00882 and CMBLPF_00883 and CMBLPF_00884 and CMBLPF_00885).
- ATP [cytosol] + L-Carnosine [periplasm] + H2O [cytosol] -> ADP [cytosol] + L-Carnosine [cytosol] + H+ [cytosol] + Phosphate [cytosol]. Carnosine transport via ABC system  periplasm, encoded by (CMBLPF_00882 and CMBLPF_00883 and CMBLPF_00884 and CMBLPF_00885) or (CMBLPF_00207 and CMBLPF_00882 and CMBLPF_00883 and CMBLPF_00884 and CMBLPF_00885) or (CMBLPF_00881 and CMBLPF_00882 and CMBLPF_00883 and CMBLPF_00884 and CMBLPF_00885).
- ATP [cytosol] + H2O [cytosol] + D-Lysine [periplasm] -> ADP [cytosol] + H+ [cytosol] + D-Lysine [cytosol] + Phosphate [cytosol]. D lysine transport via ABC system  periplasm, encoded by (CMBLPF_00599 and CMBLPF_00600 and CMBLPF_05710 and CMBLPF_05711) or (CMBLPF_02386 and CMBLPF_02387 and CMBLPF_02557 and CMBLPF_04112) or (CMBLPF_03743 and CMBLPF_04112 and CMBLPF_05710 and CMBLPF_05711).
- ATP [cytosol] + N,N-Dimethylglycine [periplasm] + H2O [cytosol] -> ADP [cytosol] + N,N-Dimethylglycine [cytosol] + H+ [cytosol] + Phosphate [cytosol]. Glycine betaine transport via ABC system  periplasm, encoded by CMBLPF_02988 and CMBLPF_02989 and CMBLPF_02990.
- ATP [cytosol] + H2O [cytosol] + D Valine [periplasm] -> ADP [cytosol] + H+ [cytosol] + Phosphate [cytosol] + D Valine [cytosol]. D valine transport via ABC system  periplasm, encoded by CMBLPF_03167 and CMBLPF_03169 and CMBLPF_03170 and CMBLPF_03172.
- ATP [cytosol] + L Ectoine [periplasm] + H2O [cytosol] -> ADP [cytosol] + L Ectoine [cytosol] + H+ [cytosol] + Phosphate [cytosol]. L ectoine transport via ABC system  periplasm, encoded by CMBLPF_05148 and CMBLPF_05149 and CMBLPF_05150 and CMBLPF_05151.
- ATP [cytosol] + L glycinylglutamine [periplasm] + H2O [cytosol] -> ADP [cytosol] + L glycinylglutamine [cytosol] + H+ [cytosol] + Phosphate [cytosol]. L Glycinylglutamine  Gly Gln  transport via ABC system  periplasm, encoded by (CMBLPF_00882 and CMBLPF_00883 and CMBLPF_00884 and CMBLPF_00885) or (CMBLPF_00207 and CMBLPF_00882 and CMBLPF_00883 and CMBLPF_00884 and CMBLPF_00885) or (CMBLPF_00881 and CMBLPF_00882 and CMBLPF_00883 and CMBLPF_00884 and CMBLPF_00885).
- ATP [cytosol] + L glycinylglutamate [periplasm] + H2O [cytosol] -> ADP [cytosol] + L glycinylglutamate [cytosol] + H+ [cytosol] + Phosphate [cytosol]. L Glycinylglutamate  Gly Glu  transport via ABC system  periplasm, encoded by (CMBLPF_00882 and CMBLPF_00883 and CMBLPF_00884 and CMBLPF_00885) or (CMBLPF_00207 and CMBLPF_00882 and CMBLPF_00883 and CMBLPF_00884 and CMBLPF_00885) or (CMBLPF_00881 and CMBLPF_00882 and CMBLPF_00883 and CMBLPF_00884 and CMBLPF_00885).
- ATP [cytosol] + Glycylglycine [periplasm] + H2O [cytosol] -> ADP [cytosol] + Glycylglycine [cytosol] + H+ [cytosol] + Phosphate [cytosol]. L Glycinilglycine  Gly Gly  transport via ABC system  periplasm, encoded by (CMBLPF_00882 and CMBLPF_00883 and CMBLPF_00884 and CMBLPF_00885) or (CMBLPF_00207 and CMBLPF_00882 and CMBLPF_00883 and CMBLPF_00884 and CMBLPF_00885) or (CMBLPF_00881 and CMBLPF_00882 and CMBLPF_00883 and CMBLPF_00884 and CMBLPF_00885).
- ATP [cytosol] + L Glycinylmethionine [periplasm] + H2O [cytosol] -> ADP [cytosol] + L Glycinylmethionine [cytosol] + H+ [cytosol] + Phosphate [cytosol]. L Glycinylmethionine  Gly Met  transport via ABC system  periplasm, encoded by (CMBLPF_00882 and CMBLPF_00883 and CMBLPF_00884 and CMBLPF_00885) or (CMBLPF_00207 and CMBLPF_00882 and CMBLPF_00883 and CMBLPF_00884 and CMBLPF_00885) or (CMBLPF_00881 and CMBLPF_00882 and CMBLPF_00883 and CMBLPF_00884 and CMBLPF_00885).
- ATP [cytosol] + Glycylphenylalanine [periplasm] + H2O [cytosol] -> ADP [cytosol] + Glycylphenylalanine [cytosol] + H+ [cytosol] + Phosphate [cytosol]. L Glycinilphenylalanin  Gly Phe  transport via ABC system  periplasm, encoded by (CMBLPF_00882 and CMBLPF_00883 and CMBLPF_00884 and CMBLPF_00885) or (CMBLPF_00207 and CMBLPF_00882 and CMBLPF_00883 and CMBLPF_00884 and CMBLPF_00885) or (CMBLPF_00881 and CMBLPF_00882 and CMBLPF_00883 and CMBLPF_00884 and CMBLPF_00885).
- ATP [cytosol] + L glycinylserine [periplasm] + H2O [cytosol] -> ADP [cytosol] + L glycinylserine [cytosol] + H+ [cytosol] + Phosphate [cytosol]. L Glycinylserine  Gly Ser  transport via ABC system  periplasm, encoded by (CMBLPF_00882 and CMBLPF_00883 and CMBLPF_00884 and CMBLPF_00885) or (CMBLPF_00207 and CMBLPF_00882 and CMBLPF_00883 and CMBLPF_00884 and CMBLPF_00885) or (CMBLPF_00881 and CMBLPF_00882 and CMBLPF_00883 and CMBLPF_00884 and CMBLPF_00885).
- ATP [cytosol] + H2O [cytosol] + L histidinylglycine [periplasm] -> ADP [cytosol] + H+ [cytosol] + L histidinylglycine [cytosol] + Phosphate [cytosol]. L Histidinylglycine  His Gly  transport via ABC system  periplasm, encoded by (CMBLPF_00882 and CMBLPF_00883 and CMBLPF_00884 and CMBLPF_00885) or (CMBLPF_00207 and CMBLPF_00882 and CMBLPF_00883 and CMBLPF_00884 and CMBLPF_00885) or (CMBLPF_00881 and CMBLPF_00882 and CMBLPF_00883 and CMBLPF_00884 and CMBLPF_00885).
- ATP [cytosol] + H2O [cytosol] + L histidinylhistidine [periplasm] -> ADP [cytosol] + H+ [cytosol] + L histidinylhistidine [cytosol] + Phosphate [cytosol]. L Histidinylhistidine  His His  transport via ABC system  periplasm, encoded by (CMBLPF_00882 and CMBLPF_00883 and CMBLPF_00884 and CMBLPF_00885) or (CMBLPF_00207 and CMBLPF_00882 and CMBLPF_00883 and CMBLPF_00884 and CMBLPF_00885) or (CMBLPF_00881 and CMBLPF_00882 and CMBLPF_00883 and CMBLPF_00884 and CMBLPF_00885).
- ATP [cytosol] + H2O [cytosol] + Leucylleucine [periplasm] -> ADP [cytosol] + H+ [cytosol] + Leucylleucine [cytosol] + Phosphate [cytosol]. L leucylleucine  leuleu  transport via ABC system  periplasm, encoded by (CMBLPF_00882 and CMBLPF_00883 and CMBLPF_00884 and CMBLPF_00885) or (CMBLPF_00207 and CMBLPF_00882 and CMBLPF_00883 and CMBLPF_00884 and CMBLPF_00885) or (CMBLPF_00881 and CMBLPF_00882 and CMBLPF_00883 and CMBLPF_00884 and CMBLPF_00885).
- ATP [cytosol] + H2O [cytosol] + Phenylacetaldehyde [periplasm] -> ADP [cytosol] + H+ [cytosol] + Phenylacetaldehyde [cytosol] + Phosphate [cytosol]. Phenylacetaldehyde transport via ABC system  periplasm, encoded by CMBLPF_03260.
- ATP [cytosol] + H2O [cytosol] + Phenethylamine [periplasm] -> ADP [cytosol] + H+ [cytosol] + Phenethylamine [cytosol] + Phosphate [cytosol]. Phenyl ethylamine transport via ABC system  periplasm, encoded by CMBLPF_03260.
- ATP [cytosol] + H2O [cytosol] + Siroheme [periplasm] -> ADP [cytosol] + H+ [cytosol] + Phosphate [cytosol] + Siroheme [cytosol]. Siroheme transport via ABC system  periplasm to cytosol, encoded by CMBLPF_03110 and CMBLPF_03111 and CMBLPF_03112.
- ATP [cytosol] + H2O [cytosol] + Urea [periplasm] -> ADP [cytosol] + H+ [cytosol] + Phosphate [cytosol] + Urea [cytosol]. Urea transport via ABC system (periplasm), encoded by (CMBLPF_00211 and CMBLPF_03159 and CMBLPF_03160 and CMBLPF_06138) or (CMBLPF_03159 and CMBLPF_03160 and CMBLPF_03161 and CMBLPF_03162 and CMBLPF_03163).
- ATP [cytosol] + H2O [cytosol] + Pentanesulfonate [periplasm] -> ADP [cytosol] + H+ [cytosol] + Pentanesulfonate [cytosol] + Phosphate [cytosol]. Pentanesulfonate transport via ABC system  periplasm, encoded by (CMBLPF_00177 and CMBLPF_00178 and CMBLPF_00179) or (CMBLPF_02423 and CMBLPF_02424 and CMBLPF_02425).

Genes: CMBLPF_03776, CMBLPF_04574, CMBLPF_04575, CMBLPF_04576, CMBLPF_00882, CMBLPF_00883, CMBLPF_00884, CMBLPF_00885, CMBLPF_00207, CMBLPF_00881, CMBLPF_00599, CMBLPF_00600, CMBLPF_05710, CMBLPF_05711, CMBLPF_02386, CMBLPF_02387, CMBLPF_02557, CMBLPF_04112, CMBLPF_03743, CMBLPF_02988, CMBLPF_02989, CMBLPF_02990, CMBLPF_03167, CMBLPF_03169, CMBLPF_03170, CMBLPF_03172, CMBLPF_05148, CMBLPF_05149, CMBLPF_05150, CMBLPF_05151, CMBLPF_03260, CMBLPF_03110, CMBLPF_03111, CMBLPF_03112, CMBLPF_00211, CMBLPF_03159, CMBLPF_03160, CMBLPF_06138, CMBLPF_03161, CMBLPF_03162, CMBLPF_03163, CMBLPF_00177, CMBLPF_00178, CMBLPF_00179, CMBLPF_02423, CMBLPF_02424, CMBLPF_02425